One subsystem of 486.36 (emmamglass/Bacterial_Pathogens_GENRE_Database), a genome-scale metabolic model of Neisseria lactamica: 16 reactions and 7 genes.
The model file names no subsystems; reactions are grouped by the subsystem or pathway that their identifiers have in BiGG, VMH, KEGG or MetaCyc, so a group may be only a fragment of its pathway.
Identifiers like sphz:E3D81_05400 are KEGG genes, often of other species, which seem to stand in for this genome's matching genes.

1. 2-Methylbutanoyl-Coa:(Acceptor) Oxidoreductase, EC 1.3.8.1, 1.3.99.12, 1.3.99.3
   2-Methylbutyryl-CoA + A <=> Tiglyl-CoA + AH2  (cytosol)
   Genes: sphz:E3D81_05400 or fnu:FN1424

2. Unsaturated Acyl-Coa Hydratase, EC 4.2.1.17
   2-methyl-3-hydroxy-butyryl-CoA <=> H2O + Tiglyl-CoA  (cytosol)
   Genes: dex:HWD60_13890

3. 2-methylpropanoyl-CoA:(acceptor) 2,3-oxidoreductase, EC 1.3.8.1, 1.3.99.-, 1.3.99.12
   Isobutyryl-CoA + A <=> Methacrylyl-CoA + AH2  (cytosol)
   Genes: sphz:E3D81_05400 or fnu:FN1424

4. (S)-3-Hydroxyisobutyryl-CoA hydro-lyase, EC 4.2.1.17
   H2O + Methacrylyl-CoA <=> (S)-3-Hydroxyisobutyryl-CoA  (cytosol)
   Genes: dex:HWD60_13890

5. Isovaleryl-Coa Dehydrogenase, EC 1.3.8.4, 1.3.99.10, 1.3.99.3
   Isovaleryl-CoA + FAD <=> Dimethylacryloyl-CoA + FADH2  (cytosol)
   Genes: sphz:E3D81_05400 or pamn:JCM7685_2177

6. Enoyl-Coa Hydratase, 3-Hydroxyisovaleryl-Coa Forming, EC 4.2.1.17
   H2O + Dimethylacryloyl-CoA <=> 3-Hydroxyisovaleryl-CoA  (cytosol)
   Genes: dex:HWD60_13890

7. Valine Transaminase, EC 2.6.1.42, 2.6.1.6
   2-Oxoglutarate + L-Valine <=> L-Glutamate + 3-Methyl-2-oxobutanoate  (cytosol)
   Genes: nla:NLA_3940

8. Isoleucine Transaminase, EC 2.6.1.42
   2-Oxoglutarate + L-Isoleucine <=> L-Glutamate + 3MOP  (cytosol)
   Genes: nla:NLA_3940

9. BRANCHED-CHAINAMINOTRANSFERLEU-RXN, EC 2.6.1.42, 2.6.1.6, 2.6.1.67
   2-Oxoglutarate + L-Leucine <=> 4MOP + L-Glutamate  (cytosol)
   Genes: nla:NLA_3940

10. 3-methyl-2-oxobutanoate dehydrogenase, 4-Methyl-2-oxopentanoate transforming, EC 1.2.4.4
   TPP + H+ + 4MOP <=> 3-Methyl-1-hydroxybutyl-TPP + CO2  (cytosol)
   Genes: phm:PSMK_10410

11. rxn07433, EC 1.2.4.4
   Lipoamide + 3-Methyl-1-hydroxybutyl-TPP <=> S-(3-Methylbutanoyl)-dihydrolipoamide-E + TPP + H+  (cytosol)
   Genes: phm:PSMK_10410

12. rxn07435, EC 1.2.4.4
   2-Methyl-1-hydroxybutyl-TPP + Lipoamide <=> S-(2-Methylbutanoyl)-dihydrolipoamide-E + TPP + H+  (cytosol)
   Genes: phm:PSMK_10410

13. 3-methyl-2-oxobutanoate dehydrogenase, 3-Methyl-2-oxopentanoate transforming, EC 1.2.4.4
   TPP + H+ + 3MOP <=> CO2 + 2-Methyl-1-hydroxybutyl-TPP  (cytosol)
   Genes: phm:PSMK_10410

14. 3-methyl-2-oxobutanoate dehydrogenase, 2-Methyl-1-hydroxypropyl-ThPP transforming, EC 1.2.4.4
   2-Methyl-1-hydroxypropyl-TPP + Lipoamide <=> TPP + S-(2-Methylpropionyl)-dihydrolipoamide  (cytosol)
   Genes: phm:PSMK_10410

15. 3-methyl-2-oxobutanoate dehydrogenase, EC 1.2.4.4
   TPP + H+ + 3-Methyl-2-oxobutanoate <=> CO2 + 2-Methyl-1-hydroxypropyl-TPP  (cytosol)
   Genes: phm:PSMK_10410

16. 3-Hydroxy-2-methylpropanoate:NAD+ oxidoreductase, EC 1.1.1.31, 1.1.1.35
   (2R)-3-hydroxy-2-methylpropanoate + NAD <=> (2S)-2-methyl-3-oxopropanoate + NADH + H+  (cytosol)
   Genes: nla:NLA_6990

Genes: sphz:E3D81_05400, fnu:FN1424, pamn:JCM7685_2177, dex:HWD60_13890, nla:NLA_3940, nla:NLA_6990, phm:PSMK_10410

Subsystem: Valine, leucine and isoleucine degradation